Pathway: Metabolic pathways - Paraglaciecola mesophila (part 8 of 8)
KEGG pathway pmes01100
Organism: Paraglaciecola mesophila (Prokaryotes > Bacteria > other Gammaproteobacteria > Paraglaciecola)
Projected from a reference pathway through KEGG orthologs, so not all of it need apply to this organism.

Further reactions:
* cis-4-Hydroxy-D-proline <=> 1-Pyrroline-4-hydroxy-2-carboxylate. cis-4-Hydroxy-D-proline + Oxygen <=> 1-Pyrroline-4-hydroxy-2-carboxylate + Hydrogen peroxide (R04221, EC 1.4.3.3). Catalysed by D-amino-acid oxidase: FX988_03101.
* 1-Aminocyclopropane-1-carboxylate <=> 2-Oxobutanoate. 1-Aminocyclopropane-1-carboxylate + H2O <=> 2-Oxobutanoate + Ammonia (R00997, EC 3.5.99.7). Catalysed by 1-aminocyclopropane-1-carboxylate deaminase: FX988_01892.
* Phytic acid <=> D-myo-Inositol 1,2,4,5,6-pentakisphosphate. Phytic acid + H2O <=> D-myo-Inositol 1,2,4,5,6-pentakisphosphate + Orthophosphate (R03371, EC 3.1.3.8). Catalysed by 3-phytase: FX988_02576.
* Lactosylceramide <=> Globotriaosylceramide. H2O + Globotriaosylceramide <=> D-Galactose + Lactosylceramide (R05961, EC 3.2.1.22). Catalysed by alpha-galactosidase: FX988_03227.
* Phosphatidylethanolamine <=> Phosphatidate. Phosphatidylethanolamine + H2O <=> Ethanolamine + Phosphatidate (R02051, EC 3.1.4.4). Catalysed by phospholipase D1/2: FX988_03182.
* Ethanolamine <=> Acetaldehyde. Ethanolamine <=> Acetaldehyde + Ammonia (R00749, EC 4.3.1.7). Catalysed by ethanolamine ammonia-lyase large subunit: FX988_01263; ethanolamine ammonia-lyase small subunit: FX988_01262.
* CDP-diacylglycerol <=> Phosphatidylglycerophosphate. CDP-diacylglycerol + sn-Glycerol 3-phosphate <=> CMP + Phosphatidylglycerophosphate (R01801, EC 2.7.8.5). Catalysed by CDP-diacylglycerol---glycerol-3-phosphate 3-phosphatidyltransferase: FX988_00799.
* Phosphatidylglycerophosphate <=> Phosphatidylglycerol. Phosphatidylglycerophosphate + H2O <=> Phosphatidylglycerol + Orthophosphate (R02029, EC 3.1.3.27). Catalysed by phosphatidylglycerophosphatase A: FX988_01386.
* D-Glucose 6-phosphate <=> D-Glucose. ATP + D-Glucose <=> ADP + D-Glucose 6-phosphate (R00299, EC 2.7.1.2). Catalysed by glucokinase: FX988_01754.
* D-Glucose 6-phosphate <=> D-Fructose 6-phosphate (R00771, EC 5.3.1.9). Catalysed by glucose-6-phosphate isomerase: FX988_03294.
* D-Ornithine <=> 5-Amino-2-oxopentanoic acid. D-Ornithine + H2O + Oxygen <=> 5-Amino-2-oxopentanoic acid + Ammonia + Hydrogen peroxide (R02457, EC 1.4.3.3). Catalysed by D-amino-acid oxidase: FX988_03101.
* D-Ornithine <=> 5-Amino-2-oxopentanoic acid. D-Ornithine + 2-Oxo acid <=> 5-Amino-2-oxopentanoic acid + D-Amino acid (R02459, EC 2.6.1.21). Catalysed by D-alanine transaminase: FX988_02354.
* Lactosylceramide <=> Glucosylceramide. Lactosylceramide + H2O <=> Glucosylceramide + D-Galactose (R03355, EC 3.2.1.23). Catalysed by beta-galactosidase: FX988_02398.
* Glutathione <=> Cys-Gly. Glutathione + H2O <=> Cys-Gly + L-Glutamate (R00494, EC 3.4.19.13). Catalysed by gamma-glutamyltranspeptidase / glutathione hydrolase: FX988_00152, FX988_03477.
* Cys-Gly <=> Glycine + L-Cysteine. Cys-Gly + H2O <=> L-Cysteine + Glycine (R00899, EC 3.4.11.1, 3.4.11.2, 3.4.11.23). Catalysed by leucyl aminopeptidase: FX988_03363; aminopeptidase N: FX988_00558; PepB aminopeptidase: FX988_02997.
* Glutathione <=> (5-L-Glutamyl)-L-amino acid. Glutathione + L-Amino acid <=> Cys-Gly + (5-L-Glutamyl)-L-amino acid (R01262, EC 2.3.2.2). Catalysed by gamma-glutamyltranspeptidase / glutathione hydrolase: FX988_00152, FX988_03477.
* Glutathione <=> R-S-Glutathione. RX + Glutathione <=> Halide + R-S-Glutathione (R03522, EC 2.5.1.18). Catalysed by glutathione S-transferase: FX988_00593, FX988_01601, FX988_01959, FX988_02259, FX988_02811, FX988_03086, FX988_04142.
* R-S-Glutathione <=> R-S-Cysteinylglycine. R-S-Glutathione + H2O <=> R-S-Cysteinylglycine + L-Glutamate (R03916, EC 2.3.2.2). Catalysed by gamma-glutamyltranspeptidase / glutathione hydrolase: FX988_00152, FX988_03477.
* R-S-Cysteinylglycine <=> S-Substituted L-cysteine. R-S-Cysteinylglycine + H2O <=> S-Substituted L-cysteine + Glycine (R04951, EC 3.4.11.1, 3.4.11.2, 3.4.11.23). Catalysed by leucyl aminopeptidase: FX988_03363; aminopeptidase N: FX988_00558; PepB aminopeptidase: FX988_02997.
* Glutathione disulfide <=> Glutathione. 2 Glutathione + NADP+ <=> Glutathione disulfide + NADPH + H+ (R00115, EC 1.8.1.7). Catalysed by glutathione reductase (NADPH): FX988_02840.
* Glutathione disulfide <=> Glutathione. Hydrogen peroxide + 2 Glutathione <=> Glutathione disulfide + 2 H2O (R00274, EC 1.11.1.9). Catalysed by glutathione peroxidase: FX988_00234, FX988_00396.
* Glutathione disulfide <=> Glutathione. 2 Glutathione + ROOH <=> Glutathione disulfide + H2O + ROH (R12578, EC 1.11.1.27). Catalysed by glutathione-dependent peroxiredoxin: FX988_03591; glutaredoxin/glutathione-dependent peroxiredoxin: FX988_02220.
* (R)-2,3-Dihydroxypropane-1-sulfonate <=> (2R)-3-Sulfolactate. (R)-2,3-Dihydroxypropane-1-sulfonate + 2 NAD+ + H2O <=> (2R)-3-Sulfolactate + 2 NADH + 2 H+ (R09545, EC 1.1.1.308). Catalysed by sulfopropanediol 3-dehydrogenase: FX988_00704.
* Peptide <=> L-Proline. Peptide + H2O <=> L-Proline + Peptide (R00135, EC 3.4.11.5). Catalysed by proline iminopeptidase: FX988_02253.
* 4-Carboxy-4-hydroxy-2-oxoadipate <=> Oxaloacetate. 4-Carboxy-4-hydroxy-2-oxoadipate <=> Oxaloacetate + Pyruvate (R00350, EC 4.1.3.17). Catalysed by 4-hydroxy-4-methyl-2-oxoglutarate aldolase: FX988_01989.
* 4-Hydroxy-2-oxoglutarate <=> Glyoxylate. 4-Hydroxy-2-oxoglutarate <=> Pyruvate + Glyoxylate (R00470, EC 4.1.3.42). Catalysed by 2-dehydro-3-deoxyphosphogluconate aldolase / (4S)-4-hydroxy-2-oxoglutarate aldolase: FX988_01753, FX988_04226.
* L-Asparagine <=> L-Aspartate. L-Asparagine + H2O <=> L-Aspartate + Ammonia (R00485, EC 3.5.1.1). Catalysed by L-asparaginase: FX988_01090.
* L-Asparagine <=> L-Aspartate. ATP + L-Aspartate + L-Glutamine + H2O <=> AMP + Diphosphate + L-Asparagine + L-Glutamate (R00578, EC 6.3.5.4). Catalysed by asparagine synthase (glutamine-hydrolysing): FX988_00830, FX988_01507, FX988_03856, FX988_03960.
* ITP <=> IDP. ITP + H2O <=> IDP + Orthophosphate (R00719, EC 3.6.1.73). Catalysed by inosine/xanthosine triphosphatase: FX988_03017.
* ITP <=> IMP. ITP + H2O <=> IMP + Diphosphate (R00720, EC 3.6.1.66). Catalysed by XTP/dITP diphosphohydrolase: FX988_03642; nucleoside triphosphate diphosphatase: FX988_03208.
* ITP <=> IDP. ATP + IDP <=> ADP + ITP (R00722, EC 2.7.4.6). Catalysed by nucleoside-diphosphate kinase: FX988_03782.
* Ethanol <=> Acetaldehyde. Ethanol + NADP+ <=> Acetaldehyde + NADPH + H+ (R00746, EC 1.1.1.2). Catalysed by alcohol dehydrogenase (NADP+): FX988_01264.
* Ethanol <=> Acetaldehyde. Ethanol + NAD+ <=> Acetaldehyde + NADH + H+ (R00754, EC 1.1.1.1). Catalysed by S-(hydroxymethyl)glutathione dehydrogenase / alcohol dehydrogenase: FX988_00108, FX988_01252.
* Mannitol <=> D-Fructose. Mannitol + NAD+ <=> D-Fructose + NADH + H+ (R00868, EC 1.1.1.67). Catalysed by mannitol 2-dehydrogenase: FX988_01869.
* D-Ribose <=> D-Ribose 5-phosphate. ATP + D-Ribose <=> ADP + D-Ribose 5-phosphate (R01051, EC 2.7.1.15). Catalysed by ribokinase: FX988_03435.
* ADP-ribose <=> D-Ribose 5-phosphate. ADP-ribose + H2O <=> AMP + D-Ribose 5-phosphate (R01054, EC 3.6.1.13, 3.6.1.-). Catalysed by ADP-ribose diphosphatase: FX988_01112, FX988_02152; ADP compounds hydrolase: FX988_02754.
* O-Acetyl-L-homoserine <=> L-Homocysteine. O-Acetyl-L-homoserine + Hydrogen sulfide <=> L-Homocysteine + Acetate (R01287, EC 2.5.1.49). Catalysed by O-acetylhomoserine (thiol)-lyase: FX988_01963, FX988_02351, FX988_03523.
* 5-Methylcytosine <=> Thymine. 5-Methylcytosine + H2O <=> Thymine + Ammonia (R01411, EC 3.5.4.1). Catalysed by cytosine/creatinine deaminase: FX988_03039.
* D-Xylose <=> D-Xylonolactone. D-Xylose + NAD+ <=> D-Xylonolactone + NADH + H+ (R01429, EC 1.1.1.175). Catalysed by D-xylose 1-dehydrogenase: FX988_03399.
* D-Xylose <=> D-Xylulose (R01432, EC 5.3.1.5). Catalysed by xylose isomerase: FX988_03188.
* Cob(I)alamin <=> Cobamide coenzyme. ATP + Cob(I)alamin <=> Triphosphate + Cobamide coenzyme (R01492, EC 2.5.1.17). Catalysed by cob(I)alamin adenosyltransferase: FX988_01579.
* Deoxycytidine <=> dCMP. dCMP + H2O <=> Deoxycytidine + Orthophosphate (R01664, EC 3.1.3.5, 3.1.3.89). Catalysed by 5'/3'-nucleotidase: FX988_03050; 5'-deoxynucleotidase: FX988_00535; 5'-nucleotidase / UDP-sugar diphosphatase: FX988_03360.
* Pyridoxal <=> Pyridoxamine. Pyridoxamine + H2O + Oxygen <=> Pyridoxal + Ammonia + Hydrogen peroxide (R01710, EC 1.4.3.5). Catalysed by pyridoxamine 5'-phosphate oxidase: FX988_02385, FX988_03762.
* Pyridoxal <=> Pyridoxine. Pyridoxine + Oxygen <=> Pyridoxal + Hydrogen peroxide (R01711, EC 1.4.3.5). Catalysed by pyridoxamine 5'-phosphate oxidase: FX988_02385, FX988_03762.
* (R)-S-Lactoylglutathione <=> (R)-Lactate. (R)-S-Lactoylglutathione + H2O <=> Glutathione + (R)-Lactate (R01736, EC 3.1.2.6). Catalysed by hydroxyacylglutathione hydrolase: FX988_00161.
* O-Acetyl-L-homoserine <=> L-Homoserine. Acetyl-CoA + L-Homoserine <=> CoA + O-Acetyl-L-homoserine (R01776, EC 2.3.1.31). Catalysed by homoserine O-acetyltransferase/O-succinyltransferase: FX988_00574; homoserine O-succinyltransferase/O-acetyltransferase: FX988_03889.
* Glutathionylspermidine <=> Spermidine + Glutathione. ATP + Glutathione + Spermidine <=> ADP + Orthophosphate + Glutathionylspermidine (R01917, EC 6.3.1.8). Catalysed by glutathionylspermidine amidase/synthetase: FX988_01210.
* Glutathionylspermidine <=> Spermidine + Glutathione. Glutathionylspermidine + H2O <=> Glutathione + Spermidine (R01918, EC 3.5.1.78). Catalysed by glutathionylspermidine amidase/synthetase: FX988_01210.
* D-Glucosamine <=> D-Glucosamine 6-phosphate. ATP + D-Glucosamine <=> ADP + D-Glucosamine 6-phosphate (R01961, EC 2.7.1.8). Catalysed by glucosamine kinase: FX988_02742, FX988_02877.
* O-Acetyl-L-homoserine <=> L-Homocysteine. O-Acetyl-L-homoserine + Thiosulfate + Thioredoxin + H+ <=> L-Homocysteine + Sulfite + Thioredoxin disulfide + Acetate (R02026). Catalysed by O-acetylhomoserine (thiol)-lyase: FX988_01963, FX988_02351, FX988_03523.
* N-Methylhistamine <=> Methylimidazole acetaldehyde. N-Methylhistamine + H2O + Oxygen <=> Methylimidazole acetaldehyde + Ammonia + Hydrogen peroxide (R04674, EC 1.4.3.4). Catalysed by monoamine oxidase: FX988_00585, FX988_00900, FX988_04176.
* (S)-Lactaldehyde <=> (S)-Lactate. (S)-Lactaldehyde + NAD+ + H2O <=> (S)-Lactate + NADH + H+ (R01446, EC 1.2.1.22). Catalysed by lactaldehyde dehydrogenase / glycolaldehyde dehydrogenase: FX988_00209.
* Arachidonate <=> Phosphatidylcholine. Phosphatidylcholine + H2O <=> 1-Acyl-sn-glycero-3-phosphocholine + Arachidonate (R01317, EC 3.1.1.4). Catalysed by phospholipase A1/A2: FX988_00484.
* Nicotinamide-beta-riboside <=> Nicotinamide D-ribonucleotide. Nicotinamide D-ribonucleotide + H2O <=> Nicotinamide-beta-riboside + Orthophosphate (R02323, EC 3.1.3.5). Catalysed by 5'/3'-nucleotidase: FX988_03050; 5'-nucleotidase / UDP-sugar diphosphatase: FX988_03360.
* Nicotinamide D-ribonucleotide <=> NAD+. NAD+ + H2O <=> AMP + Nicotinamide D-ribonucleotide (R00103, EC 3.6.1.22, 3.6.1.9). Catalysed by NAD+ diphosphatase: FX988_02462; nucleoside triphosphate diphosphatase: FX988_03208.
* Nicotinamide D-ribonucleotide <=> NAD+. ATP + Nicotinamide D-ribonucleotide <=> Diphosphate + NAD+ (R00137, EC 2.7.7.18). Catalysed by nicotinate-nucleotide adenylyltransferase: FX988_01070.
* Nicotinamide D-ribonucleotide <=> Nicotinate D-ribonucleotide. Nicotinamide D-ribonucleotide + H2O <=> Nicotinate D-ribonucleotide + Ammonia (R02322, EC 3.5.1.42). Catalysed by nicotinamide-nucleotide amidase: FX988_03669.
* Deoxycytidine <=> Deoxyuridine. Deoxycytidine + H2O <=> Deoxyuridine + Ammonia (R02485, EC 3.5.4.5). Catalysed by cytidine deaminase: FX988_01856.
* Deoxyuridine <=> dUMP. ATP + Deoxyuridine <=> ADP + dUMP (R02099, EC 2.7.1.21). Catalysed by thymidine kinase: FX988_01953.
* Deoxyuridine <=> dUMP. dUMP + H2O <=> Deoxyuridine + Orthophosphate (R02102, EC 3.1.3.5, 3.1.3.89). Catalysed by 5'/3'-nucleotidase: FX988_03050; 5'-deoxynucleotidase: FX988_00535; 5'-nucleotidase / UDP-sugar diphosphatase: FX988_03360.
* (R)-Lactaldehyde <=> Methylglyoxal. (R)-Lactaldehyde + NAD+ <=> Methylglyoxal + NADH + H+ (R02527, EC 1.1.1.79). Catalysed by glyoxylate/hydroxypyruvate reductase: FX988_01243.
* (R)-S-Lactoylglutathione <=> Methylglyoxal. (R)-S-Lactoylglutathione <=> Glutathione + Methylglyoxal (R02530, EC 4.4.1.5). Catalysed by lactoylglutathione lyase: FX988_01285, FX988_04233.
* beta-D-Fructose 6-phosphate <=> alpha-D-Glucose 6-phosphate. alpha-D-Glucose 6-phosphate <=> beta-D-Fructose 6-phosphate (R02740, EC 5.3.1.9). Catalysed by glucose-6-phosphate isomerase: FX988_03294.
* 2-Deoxy-D-ribose 5-phosphate <=> Deoxyribose. 2-Deoxy-D-ribose 5-phosphate + ADP <=> Deoxyribose + ATP (R02750, EC 2.7.1.15). Catalysed by ribokinase: FX988_03435.
* 3-Oxoacyl-[acyl-carrier protein] <=> (3R)-3-Hydroxyacyl-[acyl-carrier protein]. (3R)-3-Hydroxyacyl-[acyl-carrier protein] + NADP+ <=> 3-Oxoacyl-[acyl-carrier protein] + NADPH + H+ (R02767, EC 1.1.1.100). Catalysed by 3-oxoacyl-[acyl-carrier protein] reductase: FX988_00118, FX988_00452, FX988_01774, FX988_01881, FX988_02338, FX988_02377, FX988_03249, FX988_03276, FX988_03842.
* (3R)-3-Hydroxyacyl-[acyl-carrier protein] <=> trans-2,3-Dehydroacyl-[acyl-carrier protein]. (3R)-3-Hydroxyacyl-[acyl-carrier protein] <=> trans-2,3-Dehydroacyl-[acyl-carrier protein] + H2O (R10208, EC 4.2.1.59). Catalysed by 3-hydroxyacyl-[acyl-carrier protein] dehydratase / trans-2-decenoyl-[acyl-carrier protein] isomerase: FX988_00544; 3-hydroxyacyl-[acyl-carrier-protein] dehydratase: FX988_01442.
* UDP-N-acetylmuramoyl-L-alanine <=> UDP-N-acetylmuramoyl-L-alanyl-D-glutamate. ATP + UDP-N-acetylmuramoyl-L-alanine + D-Glutamate <=> ADP + Orthophosphate + UDP-N-acetylmuramoyl-L-alanyl-D-glutamate (R02783, EC 6.3.2.9). Catalysed by UDP-N-acetylmuramoylalanine--D-glutamate ligase: FX988_03407.
* UDP-N-acetylmuramoyl-L-alanyl-gamma-D-glutamyl-L-lysine <=> UDPMurNAc(oyl-L-Ala-D-gamma-Glu-L-Lys-D-Ala-D-Ala). ATP + UDP-N-acetylmuramoyl-L-alanyl-gamma-D-glutamyl-L-lysine + D-Alanyl-D-alanine <=> ADP + Orthophosphate + UDPMurNAc(oyl-L-Ala-D-gamma-Glu-L-Lys-D-Ala-D-Ala) (R04573, EC 6.3.2.10). Catalysed by UDP-N-acetylmuramoyl-tripeptide--D-alanyl-D-alanine ligase: FX988_03405.
* UDPMurNAc(oyl-L-Ala-D-gamma-Glu-L-Lys-D-Ala-D-Ala) <=> MurAc(oyl-L-Ala-D-gamma-Glu-L-Lys-D-Ala-D-Ala)-diphospho-undecaprenol. UDPMurNAc(oyl-L-Ala-D-gamma-Glu-L-Lys-D-Ala-D-Ala) + di-trans,poly-cis-Undecaprenyl phosphate <=> UMP + MurAc(oyl-L-Ala-D-gamma-Glu-L-Lys-D-Ala-D-Ala)-diphospho-undecaprenol (R05629, EC 2.7.8.13). Catalysed by phospho-N-acetylmuramoyl-pentapeptide-transferase: FX988_03406.
* MurAc(oyl-L-Ala-D-gamma-Glu-L-Lys-D-Ala-D-Ala)-diphospho-undecaprenol <=> Undecaprenyl-diphospho-N-acetylmuramoyl-(N-acetylglucosamine)-L-alanyl-gamma-D-glutamyl-L-lysyl-D-alanyl-D-alanine. MurAc(oyl-L-Ala-D-gamma-Glu-L-Lys-D-Ala-D-Ala)-diphospho-undecaprenol + UDP-N-acetyl-alpha-D-glucosamine <=> Undecaprenyl-diphospho-N-acetylmuramoyl-(N-acetylglucosamine)-L-alanyl-gamma-D-glutamyl-L-lysyl-D-alanyl-D-alanine + UDP (R05662, EC 2.4.1.227). Catalysed by UDP-N-acetylglucosamine--N-acetylmuramyl-(pentapeptide) pyrophosphoryl-undecaprenol N-acetylglucosamine transferase: FX988_03409.
* XTP <=> Xanthosine 5'-phosphate. XTP + H2O <=> Xanthosine 5'-phosphate + Diphosphate (R02720, EC 3.6.1.66). Catalysed by XTP/dITP diphosphohydrolase: FX988_03642.
* 5-Hydroxyindoleacetaldehyde <=> Serotonin. Serotonin + H2O + Oxygen <=> 5-Hydroxyindoleacetaldehyde + Ammonia + Hydrogen peroxide (R02908, EC 1.4.3.4). Catalysed by monoamine oxidase: FX988_00585, FX988_00900, FX988_04176.
* Pantetheine <=> Pantetheine 4'-phosphate. ATP + Pantetheine <=> ADP + Pantetheine 4'-phosphate (R02971, EC 2.7.1.33). Catalysed by type III pantothenate kinase: FX988_02304.
* Leukotriene B4 <=> Leukotriene A4. Leukotriene A4 + H2O <=> Leukotriene B4 (R03057, EC 3.3.2.6). Catalysed by leukotriene-A4 hydrolase: FX988_03803.
* UDP-N-acetylmuramoyl-L-alanine <=> UDP-N-acetylmuramate. ATP + UDP-N-acetylmuramate + L-Alanine <=> ADP + Orthophosphate + UDP-N-acetylmuramoyl-L-alanine (R03193, EC 6.3.2.8). Catalysed by UDP-N-acetylmuramate--alanine ligase: FX988_03410.
* 3'-AMP <=> Adenosine. 3'-AMP + H2O <=> Adenosine + Orthophosphate (R01562, EC 3.1.3.6). Catalysed by 5'/3'-nucleotidase: FX988_03050.
* 3'-UMP <=> Uridine. 3'-UMP + H2O <=> Uridine + Orthophosphate (R01877, EC 3.1.3.6). Catalysed by 5'/3'-nucleotidase: FX988_03050.
* Cyanate <=> Carbamate. Cyanate + H+ + HCO3- <=> CO2 + Carbamate (R03546, EC 4.2.1.104). Catalysed by cyanate lyase: FX988_03464.
* Carbamate <=> Carbamoyl phosphate. ATP + Carbamate <=> ADP + Carbamoyl phosphate (R01395, EC 6.3.5.5). Catalysed by carbamoyl-phosphate synthase large subunit: FX988_00356; carbamoyl-phosphate synthase small subunit: FX988_00355.
* L-Selenocysteine <=> L-Alanine + Hydrogen selenide. L-Selenocysteine + Reduced acceptor <=> Hydrogen selenide + L-Alanine + Acceptor (R03599, EC 4.4.1.16). Catalysed by cysteine desulfurase / selenocysteine lyase: FX988_00045.
* Linoleate <=> Phosphatidylcholine. Phosphatidylcholine + H2O <=> 1-Acyl-sn-glycero-3-phosphocholine + Linoleate (R07064, EC 3.1.1.4). Catalysed by phospholipase A1/A2: FX988_00484.
* Glutaminyl-tRNA <=> L-Glutamine. ATP + L-Glutamine + tRNA(Gln) <=> AMP + Diphosphate + Glutaminyl-tRNA (R03652, EC 6.1.1.18). Catalysed by glutaminyl-tRNA synthetase: FX988_00387.
* Aminoacetone <=> Methylglyoxal. Aminoacetone + H2O + Oxygen <=> Methylglyoxal + Ammonia + Hydrogen peroxide (R02529, EC 1.4.3.4). Catalysed by monoamine oxidase: FX988_00585, FX988_00900, FX988_04176.
* Phylloquinone <=> Phylloquinol. Phylloquinone + NADH + H+ <=> Phylloquinol + NAD+ (R03816, EC 1.6.5.2). Catalysed by NAD(P)H dehydrogenase (quinone): FX988_00840.
* 3'-CMP <=> Cytidine. 3'-CMP + H2O <=> Cytidine + Orthophosphate (R02370, EC 3.1.3.6). Catalysed by 5'/3'-nucleotidase: FX988_03050.
* 3-Hydroxyisovaleryl-CoA <=> 3-Methylcrotonyl-CoA. 3-Hydroxyisovaleryl-CoA <=> 3-Methylcrotonyl-CoA + H2O (R04137, EC 4.2.1.17). Catalysed by 3-hydroxyacyl-CoA dehydrogenase / enoyl-CoA hydratase / 3-hydroxybutyryl-CoA epimerase: FX988_00969; 3-hydroxyacyl-CoA dehydrogenase / enoyl-CoA hydratase / 3-hydroxybutyryl-CoA epimerase / enoyl-CoA isomerase: FX988_02816.
* alpha-D-Galactosyl-(1->4)-beta-D-galactosyl-(1->4)-beta-D-glucosyl-(1<->1)-ceramide <=> Lactosylceramide. alpha-D-Galactosyl-(1->4)-beta-D-galactosyl-(1->4)-beta-D-glucosyl-(1<->1)-ceramide + H2O <=> D-Galactose + Lactosylceramide (R03618, EC 3.2.1.22). Catalysed by alpha-galactosidase: FX988_03227.
* (2S,3S)-3-Hydroxy-2-methylbutanoyl-CoA <=> 2-Methylacetoacetyl-CoA. (2S,3S)-3-Hydroxy-2-methylbutanoyl-CoA + NAD+ <=> 2-Methylacetoacetyl-CoA + NADH + H+ (R04203, EC 1.1.1.35). Catalysed by 3-hydroxyacyl-CoA dehydrogenase / enoyl-CoA hydratase / 3-hydroxybutyryl-CoA epimerase: FX988_00969; 3-hydroxyacyl-CoA dehydrogenase / enoyl-CoA hydratase / 3-hydroxybutyryl-CoA epimerase / enoyl-CoA isomerase: FX988_02816.
* (2S,3S)-3-Hydroxy-2-methylbutanoyl-CoA <=> 2-Methylbut-2-enoyl-CoA. (2S,3S)-3-Hydroxy-2-methylbutanoyl-CoA <=> 2-Methylbut-2-enoyl-CoA + H2O (R04204, EC 4.2.1.17). Catalysed by 3-hydroxyacyl-CoA dehydrogenase / enoyl-CoA hydratase / 3-hydroxybutyryl-CoA epimerase: FX988_00969; 3-hydroxyacyl-CoA dehydrogenase / enoyl-CoA hydratase / 3-hydroxybutyryl-CoA epimerase / enoyl-CoA isomerase: FX988_02816.
* 2-Methylbut-2-enoyl-CoA <=> (S)-2-Methylbutanoyl-CoA. (S)-2-Methylbutanoyl-CoA + Acceptor <=> 2-Methylbut-2-enoyl-CoA + Reduced acceptor (R03172, EC 1.3.8.7). Catalysed by acyl-CoA dehydrogenase: FX988_00095, FX988_01944, FX988_03120.
* O-1-Alk-1-enyl-2-acyl-sn-glycero-3-phosphoethanolamine <=> 2-Acyl-1-(1-alkenyl)-sn-glycero-3-phosphate. O-1-Alk-1-enyl-2-acyl-sn-glycero-3-phosphoethanolamine + H2O <=> 2-Acyl-1-(1-alkenyl)-sn-glycero-3-phosphate + Ethanolamine (R07385, EC 3.1.4.4). Catalysed by phospholipase D1/2: FX988_03182.
* Phenylpropanoate <=> cis-3-(Carboxy-ethyl)-3,5-cyclo-hexadiene-1,2-diol. Phenylpropanoate + Oxygen + NADH + H+ <=> cis-3-(Carboxy-ethyl)-3,5-cyclo-hexadiene-1,2-diol + NAD+ (R06782, EC 1.14.12.19). Catalysed by 3-phenylpropionate/trans-cinnamate dioxygenase ferredoxin reductase component: FX988_00747.
* 5-Hydroxykynurenamine <=> 4,6-Dihydroxyquinoline. 5-Hydroxykynurenamine + H2O + Oxygen <=> 4,6-Dihydroxyquinoline + Ammonia + Hydrogen peroxide + H2O (R04908, EC 1.4.3.4). Catalysed by monoamine oxidase: FX988_00585, FX988_00900, FX988_04176.
* L-Selenocystathionine <=> Selenohomocysteine. L-Selenocystathionine + H2O <=> Selenohomocysteine + Ammonia + Pyruvate (R04941, EC 4.4.1.13). Catalysed by cysteine-S-conjugate beta-lyase: FX988_03289.
* Selenohomocysteine <=> L-Selenomethionine. Selenohomocysteine + 5-Methyltetrahydropteroyltri-L-glutamate <=> L-Selenomethionine + Tetrahydropteroyltri-L-glutamate (R09365, EC 2.1.1.13, 2.1.1.14). Catalysed by 5-methyltetrahydrofolate--homocysteine methyltransferase: FX988_03891; 5-methyltetrahydropteroyltriglutamate--homocysteine methyltransferase: FX988_01807.
* L-Selenomethionine <=> Selenomethionyl-tRNA(Met). ATP + L-Selenomethionine + tRNA(Met) <=> AMP + Diphosphate + Selenomethionyl-tRNA(Met) (R04773, EC 6.1.1.10). Catalysed by methionyl-tRNA synthetase: FX988_00163.
* Guanosine 3'-phosphate <=> Guanosine. Guanosine 3'-phosphate + H2O <=> Guanosine + Orthophosphate (R02148, EC 3.1.3.6). Catalysed by 5'/3'-nucleotidase: FX988_03050.
* Ethanol <=> Acetaldehyde. Ethanol + 2 Ferricytochrome c <=> 2 Ferrocytochrome c + Acetaldehyde + 2 H+ (R05198, EC 1.1.2.8). Catalysed by alcohol dehydrogenase (cytochrome c): FX988_00122.
* trans-3-Chloroallyl aldehyde <=> trans-3-Chloro-2-propene-1-ol. trans-3-Chloro-2-propene-1-ol + NAD+ <=> trans-3-Chloroallyl aldehyde + NADH + H+ (R05233, EC 1.1.1.1). Catalysed by S-(hydroxymethyl)glutathione dehydrogenase / alcohol dehydrogenase: FX988_00108, FX988_01252.
* trans-3-Chloro-2-propene-1-ol <=> trans-1,3-Dichloropropene. trans-1,3-Dichloropropene + H2O <=> trans-3-Chloro-2-propene-1-ol + Hydrochloric acid (R05367, EC 3.8.1.5). Catalysed by haloalkane dehalogenase: FX988_00337, FX988_00712, FX988_01336.
* cis-3-Chloroallyl aldehyde <=> cis-3-Chloro-2-propene-1-ol. cis-3-Chloro-2-propene-1-ol + NAD+ <=> cis-3-Chloroallyl aldehyde + NADH + H+ (R05234, EC 1.1.1.1). Catalysed by S-(hydroxymethyl)glutathione dehydrogenase / alcohol dehydrogenase: FX988_00108, FX988_01252.
* cis-3-Chloro-2-propene-1-ol <=> cis-1,3-Dichloropropene. cis-1,3-Dichloropropene + H2O <=> cis-3-Chloro-2-propene-1-ol + Hydrochloric acid (R05368, EC 3.8.1.5). Catalysed by haloalkane dehalogenase: FX988_00337, FX988_00712, FX988_01336.
* Chloroacetaldehyde <=> 2-Chloroethanol. 2-Chloroethanol + 2 Ferricytochrome c <=> Chloroacetaldehyde + 2 Ferrocytochrome c + 2 H+ (R05285, EC 1.1.2.8). Catalysed by alcohol dehydrogenase (cytochrome c): FX988_00122.
* 2-Chloroethanol <=> 1,2-Dichloroethane. 1,2-Dichloroethane + H2O <=> 2-Chloroethanol + Hydrochloric acid (R05284, EC 3.8.1.5). Catalysed by haloalkane dehalogenase: FX988_00337, FX988_00712, FX988_01336.
* Chloroacetic acid <=> Glycolate. Chloroacetic acid + H2O <=> Glycolate + Hydrochloric acid (R05287, EC 3.8.1.2). Catalysed by 2-haloacid dehalogenase: FX988_02432.
* cis-2-Chloro-4-carboxymethylenebut-2-en-1,4-olide <=> 2-Chloromaleylacetate. cis-2-Chloro-4-carboxymethylenebut-2-en-1,4-olide + H2O <=> 2-Chloromaleylacetate (R05511, EC 3.1.1.45). Catalysed by carboxymethylenebutenolidase: FX988_01088, FX988_02503.
* Reduced riboflavin <=> Riboflavin. Reduced riboflavin + NADP+ <=> Riboflavin + NADPH + H+ (R05707, EC 1.5.1.41). Catalysed by NAD(P)H-flavin reductase: FX988_01736.
* 1-(1-Alkenyl)-sn-glycero-3-phosphoethanolamine <=> O-1-Alk-1-enyl-2-acyl-sn-glycero-3-phosphoethanolamine. O-1-Alk-1-enyl-2-acyl-sn-glycero-3-phosphoethanolamine + H2O <=> 1-(1-Alkenyl)-sn-glycero-3-phosphoethanolamine + Carboxylate (R07379, EC 3.1.1.4). Catalysed by phospholipase A1/A2: FX988_00484.
* 4-Fluoromuconolactone <=> 2-Maleylacetate. 4-Fluoromuconolactone + H2O <=> 2-Maleylacetate + Hydrofluoric acid (R08121, EC 3.1.1.45). Catalysed by carboxymethylenebutenolidase: FX988_01088, FX988_02503.
* Reduced riboflavin <=> Riboflavin. Reduced riboflavin + NAD+ <=> Riboflavin + NADH + H+ (R09750, EC 1.5.1.41). Catalysed by NAD(P)H-flavin reductase: FX988_01736.
* Linamarin <=> Acetone cyanohydrin. Linamarin + H2O <=> Acetone cyanohydrin + beta-D-Glucose (R10040, EC 3.2.1.21). Catalysed by beta-glucosidase: FX988_03184, FX988_03341.
* (S)-2-Aminobutanoate <=> 2-Oxobutanoate. (S)-2-Aminobutanoate + 2-Oxoglutarate <=> 2-Oxobutanoate + L-Glutamate (R10991, EC 2.6.1.42). Catalysed by branched-chain amino acid aminotransferase: FX988_04034.
* (S)-2-Aminobutanoate <=> gamma-L-Glutamyl-L-2-aminobutyrate. ATP + L-Glutamate + (S)-2-Aminobutanoate <=> ADP + Orthophosphate + gamma-L-Glutamyl-L-2-aminobutyrate (R10993, EC 6.3.2.2). Catalysed by glutamate---cysteine ligase: FX988_01321.
* gamma-L-Glutamyl-L-2-aminobutyrate <=> Ophthalmate. ATP + gamma-L-Glutamyl-L-2-aminobutyrate + Glycine <=> ADP + Orthophosphate + Ophthalmate (R10994, EC 6.3.2.3). Catalysed by glutathione synthase: FX988_01550.
* Oxamate <=> Oxalate. Oxamate + H2O <=> Oxalate + Ammonia (R11617, EC 3.5.1.126). Catalysed by oxamate amidohydrolase: FX988_00514.
* H. pylori KDO2-lipid IVA <=> Stearoyl-KDO2-lipid IVA. Octadecanoyl-[acyl-carrier protein] + H. pylori KDO2-lipid IVA <=> Stearoyl-KDO2-lipid IVA + Acyl-carrier protein (R12193, EC 2.3.1.-). Catalysed by Kdo2-lipid IVA lauroyltransferase/acyltransferase: FX988_03314, FX988_04165.
* Acyl-[acyl-carrier protein] <=> Acyl phosphate. Acyl-[acyl-carrier protein] + Orthophosphate <=> Acyl phosphate + Acyl-carrier protein (R12240, EC 2.3.1.274). Catalysed by phosphate acyltransferase: FX988_00449.
* Daidzin <=> Daidzein. Daidzin + H2O <=> Daidzein + beta-D-Glucose (R13051, EC 3.2.1.21). Catalysed by beta-glucosidase: FX988_03184, FX988_03341.
* D-Cysteate <=> Pyruvate. D-Cysteate + H2O <=> Pyruvate + HSO3- + Ammonia (R13759). Catalysed by L-cysteate sulfo-lyase: FX988_04207.
* Acyl-[acyl-carrier protein] + Malonyl-[acyl-carrier protein] <=> 3-Oxoacyl-[acyl-carrier protein] + CO2 + Acyl-carrier protein (R02768, EC 2.3.1.179, 2.3.1.41). Catalysed by 3-oxoacyl-[acyl-carrier-protein] synthase I: FX988_02336, FX988_03545; 3-oxoacyl-[acyl-carrier-protein] synthase II: FX988_00454, FX988_02339.
* 1,3,4,6-Tetrachloro-1,4-cyclohexadiene + H2O <=> 2,4,5-Trichloro-2,5-cyclohexadiene-1-ol + Hydrochloric acid (R05369, EC 3.8.1.5). Catalysed by haloalkane dehalogenase: FX988_00337, FX988_00712, FX988_01336.
* 2,4,5-Trichloro-2,5-cyclohexadiene-1-ol + H2O <=> 2,5-Dichloro-2,5-cyclohexadiene-1,4-diol + Hydrochloric acid (R05370, EC 3.8.1.5). Catalysed by haloalkane dehalogenase: FX988_00337, FX988_00712, FX988_01336.

Other genes on the map:
* FX988_00494: Cbb3-type cytochrome c oxidase subunit CcoN1 [K00404; EC 7.1.1.9]
* FX988_00495: hypothetical protein [K00405]
* FX988_00497: Cbb3-type cytochrome c oxidase subunit CcoP2 [K00406]
* FX988_00496: hypothetical protein [K00407]
* FX988_03213: Ubiquinol-cytochrome c reductase iron-sulfur subunit [K00411; EC 7.1.1.8]
* FX988_03214: Cytochrome b/c1 [K00412]
* FX988_03215: Ammonia monooxygenase gamma subunit [K00413]
* FX988_01232: Cytochrome bd ubiquinol oxidase subunit X [K00424; EC 7.1.1.7]
* FX988_02362: hypothetical protein [K00507; EC 1.14.19.1]
* FX988_02636: ATP synthase subunit a [K02108]
* FX988_02638: ATP synthase subunit b [K02109]
* FX988_02637: ATP synthase subunit c [K02110]
* FX988_02640: ATP synthase subunit alpha [K02111; EC 7.1.2.2, 7.2.2.1]
* FX988_02642: ATP synthase subunit beta [K02112; EC 7.1.2.2, 7.2.2.1]
* FX988_02639: ATP synthase subunit delta [K02113]
* FX988_02643: ATP synthase epsilon chain [K02114]
* FX988_02641: ATP synthase gamma chain [K02115]
* FX988_02705: Cytochrome c oxidase assembly protein CtaG [K02258]
* FX988_02703: Cytochrome c oxidase subunit 1 [K02274; EC 7.1.1.9]
* FX988_02702: Cytochrome c oxidase subunit 2 [K02275; EC 7.1.1.9]
* FX988_04072: Cytochrome c oxidase subunit 2 [K02275; EC 7.1.1.9]
* FX988_02706: Cytochrome c oxidase subunit 3 [K02276; EC 7.1.1.9]
* FX988_04074: Cytochrome c oxidase polypeptide I+III [K02276; EC 7.1.1.9]
* FX988_01404: Cytochrome bo(3) ubiquinol oxidase subunit 3 [K02299]
* FX988_01403: Cytochrome bo(3) ubiquinol oxidase subunit 4 [K02300]
* FX988_03275: D-ribose pyranase [K02431; EC 5.1.3.29]
* FX988_03403: Peptidoglycan D,D-transpeptidase FtsI [K03587; EC 3.4.16.4]
* FX988_02678: NADH dehydrogenase [K03885; EC 1.6.5.9]
* FX988_02092: Penicillin-binding protein 1B [K05365; EC 2.4.99.28, 3.4.16.4]
* FX988_01912: Penicillin-binding protein 1A [K05366; EC 2.4.99.28, 3.4.16.4]
* FX988_01073: Peptidoglycan D,D-transpeptidase MrdA [K05515; EC 3.4.16.4]
* FX988_01077: D-alanyl-D-alanine carboxypeptidase DacA [K07258; EC 3.4.16.4]
* FX988_04073: Cytochrome c oxidase subunit 1 [K15408; EC 7.1.1.9]
* FX988_02887: N-acetylmuramoyl-L-alanine amidase AmiD [K21469; EC 3.4.16.4]

Modules complete in this genome:
* Valine/isoleucine biosynthesis, pyruvate => valine / 2-oxobutanoate => isoleucine (M00019)
* Serine biosynthesis, glycerate-3P => serine (M00020)
* Cysteine biosynthesis, serine => cysteine (M00021)
* Shikimate pathway, phosphoenolpyruvate + erythrose-4P => chorismate (M00022)
* Tryptophan biosynthesis, chorismate => tryptophan (M00023)
* Riboflavin biosynthesis, plants and bacteria, GTP => riboflavin/FMN/FAD (M00125)
* Tetrahydrofolate biosynthesis, GTP => THF (M00126)
* Histidine biosynthesis, PRPP => histidine (M00026)
* Ornithine biosynthesis, glutamate => ornithine (M00028)
* De novo purine biosynthesis, PRPP + glutamine => IMP (M00048)
* Adenine ribonucleotide biosynthesis, IMP => ADP,ATP (M00049)
* Guanine ribonucleotide biosynthesis, IMP => GDP,GTP (M00050)
* Pyrimidine ribonucleotide biosynthesis, UMP => UDP/UTP,CDP/CTP (M00052)
* Cytochrome c oxidase, cbb3-type (M00156)
* Deoxyribonucleotide biosynthesis, ADP/GDP/CDP/UDP => dATP/dGTP/dCTP/dUTP (M00053)
* Leucine degradation, leucine => acetoacetate + acetyl-CoA (M00036)
* beta-Oxidation, acyl-CoA synthesis (M00086)
* CMP-KDO biosynthesis, ribulose-5P => CMP-KDO (M00063)
* Cytochrome bd ubiquinol oxidase (M00153)
* Histidine degradation, histidine => N-formiminoglutamate => glutamate (M00045)
* Succinate dehydrogenase, prokaryotes (M00149)
* Citrate cycle, first carbon oxidation, oxaloacetate => 2-oxoglutarate (M00010)
* Citrate cycle, second carbon oxidation, 2-oxoglutarate => oxaloacetate (M00011)
* Glyoxylate cycle (M00012)
* Glycolysis, core module involving three-carbon compounds (M00002)
* Gluconeogenesis, oxaloacetate => fructose-6P (M00003)
* Pentose phosphate pathway (Pentose phosphate cycle) (M00004)
* PRPP biosynthesis, ribose-5P => PRPP (M00005)
* Pentose phosphate pathway, oxidative phase, glucose-6P => ribulose-5P (M00006)
* Glycolysis (Embden-Meyerhof pathway), glucose => pyruvate (M00001)
* NAD biosynthesis, aspartate => quinolinate => NAD (M00115)
* Glutathione biosynthesis, glutamate => glutathione (M00118)
* Pentose phosphate pathway, non-oxidative phase, fructose-6P => ribose-5P (M00007)
* Entner-Doudoroff pathway, glucose-6P => glyceraldehyde-3P + pyruvate (M00008)
* Citrate cycle (TCA cycle, Krebs cycle) (M00009)
* Proline biosynthesis, glutamate => proline (M00015)
* Lysine biosynthesis, succinyl-DAP pathway, aspartate => lysine (M00016)
* Threonine biosynthesis, aspartate => homoserine => threonine (M00018)
* Coenzyme A biosynthesis, pantothenate => CoA (M00120)
* Heme biosynthesis, plants and bacteria, glutamate => heme (M00121)
* Cobalamin biosynthesis, cobyrinate a,c-diamide => cobalamin (M00122)
* Biotin biosynthesis, pimeloyl-ACP/CoA => biotin (M00123)
* Pyridoxal phosphate biosynthesis, erythrose-4P => pyridoxal-P (M00124)
* Assimilatory sulfate reduction, sulfate => H2S (M00176)
* Cytochrome bc1 complex respiratory unit (M00151)
* Cytochrome c oxidase, prokaryotes (M00155)
* UDP-Glc biosynthesis, Glc => UDP-Glc (M00549)
* Galactonate degradation, De Ley-Doudoroff pathway, galactonate => glycerate-3P (M00552)
* Betaine biosynthesis, choline => betaine (M00555)
* Glycine cleavage system (M00621)
* Galactose degradation, Leloir pathway, galactose => alpha-D-glucose-1P (M00632)
* Cytochrome o ubiquinol oxidase (M00417)
* UDP-Gal biosynthesis, Gal => UDP-Gal (M00554)
* Isoleucine biosynthesis, threonine => 2-oxobutanoate => isoleucine (M00570)
* F-type ATPase, prokaryotes and chloroplasts (M00157)
* Leucine biosynthesis, 2-oxoisovalerate => 2-oxoisocaproate (M00432)
* Fatty acid biosynthesis, initiation (M00082)
* Fatty acid biosynthesis, elongation (M00083)
* CAM (Crassulacean acid metabolism), dark (M00168)
* Pyruvate oxidation, pyruvate => acetyl-CoA (M00307)
* beta-Oxidation (M00087)
* Phosphatidylethanolamine (PE) biosynthesis, PA => PS => PE (M00093)
* Arginine biosynthesis, ornithine => arginine (M00844)
* Siroheme biosynthesis, glutamyl-tRNA => siroheme (M00846)
* Glycogen degradation, glycogen => glucose-6P (M00855)
* dTDP-L-Rha biosynthesis, Glc-1P => dTDP-L-Rha (M00793)
* Glycogen biosynthesis, glucose-1P => glycogen/starch (M00854)
* Lipoic acid biosynthesis, plants and bacteria, octanoyl-ACP => dihydrolipoyl-E2/H (M00881)
* Molybdenum cofactor biosynthesis, GTP => molybdenum cofactor (M00880)
* Proline degradation, proline => glutamate (M00970)
* Guanine ribonucleotide degradation, GMP => Urate (M00959)
* UDP-GlcNAc biosynthesis, prokaryotes, Fru-6P => UDP-GlcNAc (M00909)
* Adenine ribonucleotide degradation, AMP => Urate (M00958)
* UDP-MurNAc biosynthesis, Fru-6P => UDP-MurNAc (M00995)
* UDP-GlcA/GalA biosynthesis, UDP-Glc => UDP-GlcA => UDP-GalA (M00999)
* UDP-MurNAc biosynthesis, anhMurNAc => UDP-MurNAc (M00996)
* UDP-Galf biosynthesis, UDP-Glc => UDP-Galf (M01004)
* Methylcitrate cycle (M00982)
* GDP-Man biosynthesis, Fru-6P => GDP-Man (M01000)

Related pathways:
* Glycolysis / Gluconeogenesis; Citrate cycle (TCA cycle); Pentose phosphate pathway; Pentose and glucuronate interconversions; Fructose and mannose metabolism; Galactose metabolism; Ascorbate and aldarate metabolism; Fatty acid biosynthesis; Fatty acid degradation; Ubiquinone and other terpenoid-quinone biosynthesis; Oxidative phosphorylation; Arginine biosynthesis; Purine metabolism; Pyrimidine metabolism; Alanine, aspartate and glutamate metabolism; Glycine, serine and threonine metabolism; Monobactam biosynthesis; Cysteine and methionine metabolism; Valine, leucine and isoleucine degradation; Valine, leucine and isoleucine biosynthesis; Lysine biosynthesis; Lysine degradation; Arginine and proline metabolism; Carbapenem biosynthesis; Histidine metabolism; Tyrosine metabolism; Phenylalanine metabolism; Chlorocyclohexane and chlorobenzene degradation; Benzoate degradation; Fluorobenzoate degradation; Tryptophan metabolism; Phenylalanine, tyrosine and tryptophan biosynthesis; Novobiocin biosynthesis; beta-Alanine metabolism; Taurine and hypotaurine metabolism; Selenocompound metabolism; Cyanoamino acid metabolism; D-Amino acid metabolism; Glutathione metabolism; Starch and sucrose metabolism; Other glycan degradation; Amino sugar and nucleotide sugar metabolism; Streptomycin biosynthesis; Polyketide sugar unit biosynthesis; Acarbose and validamycin biosynthesis; Lipopolysaccharide biosynthesis; O-Antigen nucleotide sugar biosynthesis; O-Antigen repeat unit biosynthesis; Exopolysaccharide biosynthesis; Peptidoglycan biosynthesis; Teichoic acid biosynthesis; Glycerolipid metabolism; Inositol phosphate metabolism; Glycerophospholipid metabolism; Ether lipid metabolism; Arachidonic acid metabolism; alpha-Linolenic acid metabolism; Sphingolipid metabolism; Pyruvate metabolism; Toluene degradation; Chloroalkane and chloroalkene degradation; Naphthalene degradation; Glyoxylate and dicarboxylate metabolism; Nitrotoluene degradation; Propanoate metabolism; Styrene degradation; Butanoate metabolism; C5-Branched dibasic acid metabolism; One carbon pool by folate; Methane metabolism; Carbon fixation by Calvin cycle; Other carbon fixation pathways; Thiamine metabolism; Riboflavin metabolism; Vitamin B6 metabolism; Nicotinate and nicotinamide metabolism; Pantothenate and CoA biosynthesis; Biotin metabolism; Lipoic acid metabolism; Folate biosynthesis; Porphyrin metabolism; Terpenoid backbone biosynthesis; Pinene, camphor and geraniol degradation; Nitrogen metabolism; Sulfur metabolism; Caprolactam degradation; Degradation of flavonoids; Biosynthesis of various plant secondary metabolites; Biosynthesis of unsaturated fatty acids; Biosynthesis of vancomycin group antibiotics
